Pathway: Valine, leucine and isoleucine biosynthesis - Pantoea ananatis AJ13355
KEGG pathway paj00290
Organism: Pantoea ananatis AJ13355 (Prokaryotes > Bacteria > Enterobacteria > Pantoea)
Projected from a reference pathway through KEGG orthologs, so not all of it need apply to this organism.
Class: Metabolism > Amino acid metabolism

Valine/isoleucine biosynthesis, pyruvate => valine / 2-oxobutanoate => isoleucine (module M00019, complete in this genome)
(1) Pyruvate => (S)-2-Acetolactate. (S)-2-Acetolactate + CO2 <=> 2 Pyruvate (R00226, EC 2.2.1.6). Catalysed by acetolactate synthase I/II/III large subunit: ilvI (PAJ_0054), ilvG (PAJ_3047), budB (PAJ_p0040); acetolactate synthase I/III small subunit: ilvH (PAJ_0055); acetolactate synthase II small subunit: ilvM (PAJ_3046).
(2) (S)-2-Acetolactate <=> 3-Hydroxy-3-methyl-2-oxobutanoic acid (R05071, EC 1.1.1.86). Catalysed by ketol-acid reductoisomerase: ilvC (PAJ_3041).
(3) 3-Hydroxy-3-methyl-2-oxobutanoic acid <=> (R)-2,3-Dihydroxy-3-methylbutanoate. (R)-2,3-Dihydroxy-3-methylbutanoate + NADP+ <=> 3-Hydroxy-3-methyl-2-oxobutanoic acid + NADPH + H+ (R04440, EC 1.1.1.86). Catalysed by ketol-acid reductoisomerase: ilvC.
- Alternative to steps 2-3: (S)-2-Acetolactate => (R)-2,3-Dihydroxy-3-methylbutanoate. (R)-2,3-Dihydroxy-3-methylbutanoate + NADP+ <=> (S)-2-Acetolactate + NADPH + H+ (R04439, EC 1.1.1.86). Catalysed by ketol-acid reductoisomerase: ilvC.
(4) (R)-2,3-Dihydroxy-3-methylbutanoate => 3-Methyl-2-oxobutanoic acid. (R)-2,3-Dihydroxy-3-methylbutanoate <=> 3-Methyl-2-oxobutanoic acid + H2O (R04441, EC 4.2.1.9). Catalysed by dihydroxy-acid dehydratase: ilvD (PAJ_3044).
(5) 3-Methyl-2-oxobutanoic acid => L-Valine. L-Valine + 2-Oxoglutarate <=> 3-Methyl-2-oxobutanoic acid + L-Glutamate (R01214, EC 2.6.1.42). Catalysed by branched-chain amino acid aminotransferase: ilvE (PAJ_3045).
(6) New starting compound: 2-Oxobutanoate => (S)-2-Aceto-2-hydroxybutanoate. Pyruvate + 2-Oxobutanoate <=> (S)-2-Aceto-2-hydroxybutanoate + CO2 (R08648, EC 2.2.1.6). Catalysed by acetolactate synthase I/II/III large subunit: ilvI, ilvG, budB; acetolactate synthase I/III small subunit: ilvH; acetolactate synthase II small subunit: ilvM.
(7) (S)-2-Aceto-2-hydroxybutanoate <=> (R)-3-Hydroxy-3-methyl-2-oxopentanoate (R05069, EC 1.1.1.86). Catalysed by ketol-acid reductoisomerase: ilvC.
(8) (R)-3-Hydroxy-3-methyl-2-oxopentanoate <=> (R)-2,3-Dihydroxy-3-methylpentanoate. (R)-2,3-Dihydroxy-3-methylpentanoate + NADP+ <=> (R)-3-Hydroxy-3-methyl-2-oxopentanoate + NADPH + H+ (R05068, EC 1.1.1.86). Catalysed by ketol-acid reductoisomerase: ilvC.
(9) (R)-2,3-Dihydroxy-3-methylpentanoate => (S)-3-Methyl-2-oxopentanoic acid. (R)-2,3-Dihydroxy-3-methylpentanoate <=> (S)-3-Methyl-2-oxopentanoic acid + H2O (R05070, EC 4.2.1.9). Catalysed by dihydroxy-acid dehydratase: ilvD.
(10) (S)-3-Methyl-2-oxopentanoic acid => L-Isoleucine. L-Isoleucine + 2-Oxoglutarate <=> (S)-3-Methyl-2-oxopentanoic acid + L-Glutamate (R02199, EC 2.6.1.42). Catalysed by branched-chain amino acid aminotransferase: ilvE.

Leucine biosynthesis, 2-oxoisovalerate => 2-oxoisocaproate (module M00432, complete in this genome)
(1) 3-Methyl-2-oxobutanoic acid + Acetyl-CoA => alpha-Isopropylmalate. alpha-Isopropylmalate + CoA <=> Acetyl-CoA + 3-Methyl-2-oxobutanoic acid + H2O (R01213, EC 2.3.3.13). Catalysed by 2-isopropylmalate synthase: leuA (PAJ_0053), leuA (PAJ_1185).
(2) alpha-Isopropylmalate <=> (2R,3S)-3-Isopropylmalate. alpha-Isopropylmalate <=> 2-Isopropylmaleate + H2O (R03968, EC 4.2.1.33). Catalysed by 3-isopropylmalate/(R)-2-methylmalate dehydratase large subunit: leuC (PAJ_0051); 3-isopropylmalate/(R)-2-methylmalate dehydratase small subunit: leuD (PAJ_0050). Then: (2R,3S)-3-Isopropylmalate <=> 2-Isopropylmaleate + H2O (R04001, EC 4.2.1.33). Catalysed by 3-isopropylmalate/(R)-2-methylmalate dehydratase large subunit: leuC; 3-isopropylmalate/(R)-2-methylmalate dehydratase small subunit: leuD.
(3) (2R,3S)-3-Isopropylmalate => 4-Methyl-2-oxopentanoate. (2R,3S)-3-Isopropylmalate + NAD+ <=> (2S)-2-Isopropyl-3-oxosuccinate + NADH + H+ (R04426, EC 1.1.1.85). Catalysed by 3-isopropylmalate dehydrogenase: leuB (PAJ_0052). Then: 4-Methyl-2-oxopentanoate + CO2 <=> (2S)-2-Isopropyl-3-oxosuccinate (R01652). Non-enzymatic.

Isoleucine biosynthesis, pyruvate => 2-oxobutanoate (module M00535, partly present)
(1) Pyruvate => (R)-2-Methylmalate. Reaction R07399. No gene is listed for this step.
(2) (R)-2-Methylmalate => 2-Methylmaleate. (R)-2-Methylmalate <=> 2-Methylmaleate + H2O (R03896, EC 4.2.1.35). Catalysed by 3-isopropylmalate/(R)-2-methylmalate dehydratase large subunit: leuC; 3-isopropylmalate/(R)-2-methylmalate dehydratase small subunit: leuD.
(3) 2-Methylmaleate => D-erythro-3-Methylmalate. 2-Methylmaleate + H2O <=> D-erythro-3-Methylmalate (R03898, EC 4.2.1.35). Catalysed by 3-isopropylmalate/(R)-2-methylmalate dehydratase large subunit: leuC; 3-isopropylmalate/(R)-2-methylmalate dehydratase small subunit: leuD.
(4) D-erythro-3-Methylmalate => 2-Oxobutanoate. 2-Oxobutanoate + CO2 + NADH + H+ <=> D-erythro-3-Methylmalate + NAD+ (R00994, EC 1.1.1.85). Catalysed by 3-isopropylmalate dehydrogenase: leuB.

Further reactions
- L-Threonine => 2-Oxobutanoate. L-Threonine <=> 2-Oxobutanoate + Ammonia (R00996, EC 4.3.1.19). Catalysed by threonine dehydratase: tdcB (PAJ_0219), tdcB (PAJ_2704), ilvA (PAJ_3043).
- 3-Methyl-2-oxobutanoic acid <=> L-Valine. L-Valine + Pyruvate <=> 3-Methyl-2-oxobutanoic acid + L-Alanine (R01215, EC 2.6.1.66). Catalysed by valine--pyruvate aminotransferase: avtA (PAJ_3239); alanine-synthesizing transaminase: yfbQ (PAJ_1926).
- L-Leucine <=> 4-Methyl-2-oxopentanoate. L-Leucine + 2-Oxoglutarate <=> 4-Methyl-2-oxopentanoate + L-Glutamate (R01090, EC 2.6.1.42). Catalysed by branched-chain amino acid aminotransferase: ilvE.

Modules complete in this genome
- Valine/isoleucine biosynthesis, pyruvate => valine / 2-oxobutanoate => isoleucine (M00019)
- Isoleucine biosynthesis, threonine => 2-oxobutanoate => isoleucine (M00570)
- Leucine biosynthesis, 2-oxoisovalerate => 2-oxoisocaproate (M00432)
